A KEGG organism pathway
Organism: Burkholderia mallei NCTC 10229 (Prokaryotes > Bacteria > Betaproteobacteria > Burkholderia)
Genes are placed on KEGG's reference pathway by orthology. The organism may not use every step.

Reaction sequence 1
1) D-Galactonate => 2-Dehydro-3-deoxy-D-galactonate. D-Galactonate <=> 2-Dehydro-3-deoxy-D-galactonate + H2O (R03033, EC 4.2.1.6). Catalysed by galactonate dehydratase: BMA10229_A2383.
2) 2-Dehydro-3-deoxy-D-galactonate => 2-Dehydro-3-deoxy-6-phospho-D-galactonate. ATP + 2-Dehydro-3-deoxy-D-galactonate <=> ADP + 2-Dehydro-3-deoxy-6-phospho-D-galactonate (R03387, EC 2.7.1.58). Catalysed by 2-dehydro-3-deoxygalactonokinase: dgoK (BMA10229_A1269).
3) 2-Dehydro-3-deoxy-6-phospho-D-galactonate => D-Glyceraldehyde 3-phosphate. 2-Dehydro-3-deoxy-6-phospho-D-galactonate <=> Pyruvate + D-Glyceraldehyde 3-phosphate (R01064, EC 4.1.2.21). Catalysed by 2-dehydro-3-deoxyphosphogalactonate aldolase: BMA10229_A1268.
4) D-Glyceraldehyde 3-phosphate => 3-Phospho-D-glyceroyl phosphate. D-Glyceraldehyde 3-phosphate + Orthophosphate + NAD+ <=> 3-Phospho-D-glyceroyl phosphate + NADH + H+ (R01061, EC 1.2.1.12). Catalysed by glyceraldehyde 3-phosphate dehydrogenase (phosphorylating): gap (BMA10229_A1248).
5) 3-Phospho-D-glyceroyl phosphate => 3-Phospho-D-glycerate. ATP + 3-Phospho-D-glycerate <=> ADP + 3-Phospho-D-glyceroyl phosphate (R01512, EC 2.7.2.3). Catalysed by phosphoglycerate kinase: pgk (BMA10229_A2425).

Reaction sequence 2 (genes listed for only part of it)
1) D-Galactose <=> alpha-D-Galactose (R10619, EC 5.1.3.3). Catalysed by aldose 1-epimerase: BMA10229_A1262.
2) alpha-D-Galactose => alpha-D-Galactose 1-phosphate. Reaction R01092. No gene is listed for this step.
3) alpha-D-Galactose 1-phosphate + UDP-glucose <=> UDP-alpha-D-galactose + D-Glucose 1-phosphate. Reaction R00955. No gene is listed for this step.
4) UDP-alpha-D-galactose <=> UDP-glucose. UDP-glucose <=> UDP-alpha-D-galactose (R00291, EC 5.1.3.2). Catalysed by UDP-glucose 4-epimerase: galE (BMA10229_A2546).

Further reactions
- D-Galactose => D-Galactonate. D-Galactose + Oxygen + H2O <=> D-Galactonate + Hydrogen peroxide (R01098, EC 1.1.3.9). Catalysed by galactose oxidase: BMA10229_A0506.
- alpha-D-Glucose <=> alpha-D-Glucose 6-phosphate. ATP + alpha-D-Glucose <=> ADP + alpha-D-Glucose 6-phosphate (R01786, EC 2.7.1.2). Catalysed by glucokinase: BMA10229_A2612.
- D-Glucose 1-phosphate <=> UDP-glucose. UTP + D-Glucose 1-phosphate <=> Diphosphate + UDP-glucose (R00289, EC 2.7.7.9). Catalysed by UTP--glucose-1-phosphate uridylyltransferase: galU-1 (BMA10229_A0423), galU-2 (BMA10229_1876).
- D-Glucose 1-phosphate <=> alpha-D-Glucose 6-phosphate (R00959, EC 5.4.2.2). Catalysed by phosphomannomutase / phosphoglucomutase: BMA10229_A2550.

Name of this pathway: Galactose metabolism - Burkholderia mallei NCTC 10229
KEGG pathway bml00052
Class: Metabolism > Carbohydrate metabolism

Modules complete in this genome
- Galactonate degradation, De Ley-Doudoroff pathway, galactonate => glycerate-3P (M00552)
